Path2Models BMID000000142167: Sulfur metabolism
Organism: Crinalium epipsammum PCC 9333
8 reactions and 8 genes.
The model assigns no subsystems; reactions are grouped by the KEGG pathway of their KEGG reaction, so a group may be only a fragment of its pathway. Arrows are two-way because the pipeline did not curate directions.

1. O3-acetyl-L-serine:hydrogen-sulfide 2-amino-2-carboxyethyltransferase (MNXR30965_i), EC 2.5.1.47, 2.5.1.49, 2.5.1.65, 4.2.99.8
   acetate + L-cysteine zwitterion ⇌ O-acetyl-L-serine zwitterion + hydrogen sulfide  (intracellular)
   Genes: Cri9333_1780 or Cri9333_3332 or Cri9333_4370

2. acetyl-CoA:L-serine O-acetyltransferase (MNXR4808_i), EC 2.3.1.30
   CoA + O-acetyl-L-serine zwitterion ⇌ acetyl-CoA(4-) + L-serine  (intracellular)
   Genes: Cri9333_3621

3. adenosine 3',5'-bisphosphate,sulfite:oxidized-thioredoxin oxidoreductase (3'-phosphoadenosine-5'-phosphosulfate -forming) (MNXR4102_i), EC 1.8.4.8
   H(+) + thioredoxin disulfide + adenosine 3',5'-bisphosphate + HSO(3)(-) ⇌ thioredoxin + 3'-phosphoadenosine-5'-phosphosulfate  (intracellular)
   Genes: Cri9333_0080

4. ATP:adenylylsulfate 3'-phosphotransferase (MNXR513_i), EC 2.7.1.25
   H(+) + 3'-phosphoadenosine-5'-phosphosulfate + ADP ⇌ adenosine 5'-phosphosulfate + ATP  (intracellular)
   Genes: Cri9333_0772 or Cri9333_0067

5. ATP:sulfate adenylyltransferase (MNXR4764_i), EC 2.7.7.4
   H(+) + ATP + sulfate ⇌ diphosphate(3-) + adenosine 5'-phosphosulfate  (intracellular)
   Genes: Cri9333_4528

6. 3'-Phospho-5'-adenylyl sulfate 3'-phosphohydrolase (MNXR966_i), EC 3.1.3.7
   H2O + 3'-phosphoadenosine-5'-phosphosulfate ⇌ adenosine 5'-phosphosulfate + phosphate  (intracellular)
   Genes: Cri9333_0067 or Cri9333_0772

7. ADP:sulfate adenylyltransferase (MNXR4859_i), EC 2.7.7.5
   H(+) + sulfate + ADP ⇌ adenosine 5'-phosphosulfate + phosphate  (intracellular)
   Genes: Cri9333_4528

8. Adenylylsulfate sulfohydrolase (MNXR5457_i), EC 3.6.2.1
   H2O + adenosine 5'-phosphosulfate ⇌ 2 H(+) + AMP + sulfate  (intracellular)
   Genes: Cri9333_4528

Genes: Cri9333_4528, Cri9333_0772, Cri9333_0067, Cri9333_1780, Cri9333_3332, Cri9333_4370, Cri9333_3621, Cri9333_0080